Plant polysaccharide degradation in Escherichia coli KTE88
Subsystem of AGORA2 Escherichia coli KTE88, a genome-scale metabolic model of Escherichia coli KTE88, version 2.01. It holds 5 reactions and 4 genes.

1. UDP-apiose:apigenin 7-O-beta-D-glucoside 2-O-beta-D-apiofuranosyltransferase (ABGAFT)
   Apigenin 7-O-beta-D-glucoside + UDP-apiose <=> Apigenin 7-O-[beta-D-apiosyl-(1->2)-beta-D-glucoside] + H+ + UDP  (cytosol)
   Genes: WGS_RS21705

2. ATP:L-arabinose 1-phosphotransferase (ARABPT)
   L-arabinose + ATP <=> ADP + beta-L-Arabinose 1-phosphate  (cytosol)
   Genes: WP_000144110.1 or WGS_RS04435

3. a-galactosidase (melibiose) (GALS3), EC 3.2.1.22
   H2O + Melibiose => D-Galactose + D-glucose  (cytosol)
   Genes: WGS_RS03245

4. a-galactosidase (stachyose) (STYSGH), EC 3.2.1.22
   H2O + Stachyose <=> D-Galactose + Raffinose  (cytosol)
   Genes: WGS_RS03245

5. Raffinose galactohydrolase (RAFGH), EC 3.2.1.22
   H2O + Raffinose => D-Galactose + Sucrose  (cytosol)
   Genes: WGS_RS03245

Genes: WGS_RS21705, WP_000144110.1, WGS_RS04435, WGS_RS03245